Organism: Pseudomonas aeruginosa PAO1
Source: PAMDB

## Proteins
Glycerol-3-phosphate acyltransferase (plsB, PA3673); Phosphatidylserine decarboxylase proenzyme (psd, PA4957)

## Metabolites
Coenzyme A; Phosphate; Dihydroxyacetone phosphate; L-Serine; Carbon dioxide; Water; NADP; NADPH; Pyrophosphate; Hydrogen Ion; PE(16:1(9Z)/14:0); Cytidine triphosphate; Cytidine monophosphate; PG(18:1(9Z)/16:1(9Z)); PS(16:1(9Z)/14:0); Glycerol 3-phosphate; Stearoyl-CoA; Ethanolamine

Pathway: phospholipid biosynthesis (CL(18:1(9Z)/16:1(9Z)/16:1(9Z)/14:0))